Draft network from bsub: Carbohydrates and related molecules
Organism: Ralstonia pseudosolanacearum GMI1000
115 reactions and 74 genes.

1. 4 cytidine 5 diphospho 2 C methyl D erythritol kinase (CDPMEK), EC 2.7.1.148
   ATP + 4 cytidine 5 diphospho 2 C methyl D erythritol => H + ADP + 2 phospho 4 cytidine 5 diphospho 2 C methyl D erythritol  (cytosol)
   Genes: RSc0396

2. phosphoglucomutase (PGMT), EC 5.4.2.2
   D Glucose 1 phosphate <=> D Glucose 6 phosphate  (cytosol)
   Genes: RSc1528

3. Glucose 6 phosphate isomerase (G6PI), EC 5.3.1.9
   D Glucose 6 phosphate <=> beta D glucose 6 phosphate  (cytosol)
   Genes: RSc1719

4. glucose 6 phosphate dehydrogenase (G6PDH), EC 1.1.1.49
   D Glucose 6 phosphate + NADP+ => H + 6 phospho D glucono 1 5 lactone + Nicotinamide adenine dinucleotide phosphate reduced  (cytosol)
   Genes: RSp1559

5. 6 phosphogluconolactonase (PGL), EC 3.1.1.31
   H2O + 6 phospho D glucono 1 5 lactone => H + 6 Phospho D gluconate  (cytosol)

6. glucose 6 phosphate isomerase (PGI), EC 5.3.1.9
   D Glucose 6 phosphate <=> D Fructose 6 phosphate  (cytosol)
   Genes: RSc1719

7. transketolase (TKT2), EC 2.2.1.1
   D Xylulose 5 phosphate + D Erythrose 4 phosphate <=> Glyceraldehyde 3 phosphate + D Fructose 6 phosphate  (cytosol)
   Genes: RSc2750

8. fructose bisphosphate aldolase (FBA), EC 4.1.2.13
   D Fructose 1 6 bisphosphate <=> Dihydroxyacetone phosphate + Glyceraldehyde 3 phosphate  (cytosol)
   Genes: (RSc0573) or (no_ortholog)

9. Tagatose bisphosphate aldolase (TGBPA), EC 4.1.2.40
   D Tagatose 1 6 biphosphate <=> Dihydroxyacetone phosphate + Glyceraldehyde 3 phosphate  (cytosol)

10. glycerol 3 phosphate dehydrogenase NAD (G3PD1), EC 1.1.1.94
   sn Glycerol 3 phosphate + NAD+ <=> H + Dihydroxyacetone phosphate + Nicotinamide adenine dinucleotide reduced  (cytosol)
   Genes: RSc0357

11. methylglyoxal synthase (MGSA), EC 4.2.3.3
   Dihydroxyacetone phosphate => Methylglyoxal + Phosphate  (cytosol)
   Genes: RSc2185

12. D Fructose 1 phosphate D glyceraldehyde 3 phosphate lyase (FBA2), EC 4.1.2.13
   D Fructose 1 phosphate <=> Dihydroxyacetone phosphate + D Glyceraldehyde  (cytosol)
   Genes: (RSc0573) or (no_ortholog)

13. triose phosphate isomerase (TPI), EC 5.3.1.1
   Dihydroxyacetone phosphate <=> Glyceraldehyde 3 phosphate  (cytosol)
   Genes: RSc2064

14. transketolase (TKT1), EC 2.2.1.1
   D Xylulose 5 phosphate + alpha D Ribose 5 phosphate <=> Sedoheptulose 7 phosphate + Glyceraldehyde 3 phosphate  (cytosol)
   Genes: RSc2750

15. 1 deoxy D xylulose 5 phosphate synthase (DXPS), EC 2.2.1.7
   Pyruvate + Glyceraldehyde 3 phosphate + H => 1 deoxy D xylulose 5 phosphate + CO2  (cytosol)
   Genes: RSc2221

16. 1 deoxy D xylulose 5 phosphate reductoisomerase (DXPRIi), EC 1.1.1.267
   Nicotinamide adenine dinucleotide phosphate reduced + H + 1 deoxy D xylulose 5 phosphate => 2 C methyl D erythritol 4 phosphate + NADP+  (cytosol)
   Genes: RSc1410

17. glyceraldehyde 3 phosphate dehydrogenase phosphorylating (GAPD_NAD), EC 1.2.1.12
   Glyceraldehyde 3 phosphate + NAD+ + Phosphate => Nicotinamide adenine dinucleotide reduced + 3 Phospho D glyceroyl phosphate + H  (cytosol)
   Genes: RSc2749

18. phosphoglycerate kinase (PGK), EC 2.7.2.3
   ADP + 3 Phospho D glyceroyl phosphate <=> 3 Phospho D glycerate + ATP  (cytosol)
   Genes: RSc0571

19. Rhamnulose 1 phosphate aldolase (RMPA), EC 4.1.2.19
   L Rhamnulose 1 phosphate <=> Dihydroxyacetone phosphate + L Lactaldehyde  (cytosol)

20. lactaldehyde dehydrogenase (LCADi), EC 1.2.1.22
   NAD+ + H2O + L Lactaldehyde => 2 H + L Lactate + Nicotinamide adenine dinucleotide reduced  (cytosol)
   Genes: (RSc2110) or (no_ortholog) or (no_ortholog)

21. alcohol dehydrogenase D glyceraldehyde to glycerol NADP (ALCD19_D), EC 1.1.1.21
   Nicotinamide adenine dinucleotide phosphate reduced + D Glyceraldehyde + H <=> Glycerol + NADP+  (cytosol)
   Genes: (RSc0217) or (no_ortholog)

22. alcohol dehydrogenase L glyceraldehyde to glycerol NADP (ALCD19_L), EC 1.1.1.372
   L Glyceraldehyde + Nicotinamide adenine dinucleotide phosphate reduced + H <=> NADP+ + Glycerol  (cytosol)
   Genes: (RSc0217) or (no_ortholog)

23. glycerol kinase (GLYK), EC 2.7.1.30
   Glycerol + ATP => ADP + sn Glycerol 3 phosphate + H  (cytosol)
   Genes: RSc3052

24. glycerol 3 phosphate dehydrogenase menaquinone 7 (G3PD4), EC 1.1.99.5
   sn Glycerol 3 phosphate + Menaquinone 7 => Dihydroxyacetone phosphate + Menaquinol 7  (cytosol)
   Genes: RSc3045

25. aldehyde dehydrogenase D glyceraldehyde NAD (ALDD8x), EC 1.2.1.3
   NAD+ + D Glyceraldehyde + H2O => R Glycerate + 2 H + Nicotinamide adenine dinucleotide reduced  (cytosol)
   Genes: (RSc2110) or (no_ortholog) or (no_ortholog)

26. 2 hydroxy 3 oxopropionate reductase NAD (HOXPRx), EC 1.1.1.60
   R Glycerate + NAD+ <=> 2 Hydroxy 3 oxopropanoate + Nicotinamide adenine dinucleotide reduced + H  (cytosol)
   Genes: RSc2429

27. ADPribose diphosphatase (ADPRDP), EC 3.6.1.13
   ADPribose + H2O => AMP + 2 H + alpha D Ribose 5 phosphate  (cytosol)
   Genes: RSc2047

28. ribokinase (RBKr), EC 2.7.1.15
   D Ribose + ATP <=> alpha D Ribose 5 phosphate + H + ADP  (cytosol)
   Genes: RSc1013

29. 1 4 alpha glucan branching enzyme (GBEZY), EC 2.4.1.18
   1 4 alpha D Glucan => glycogen  (cytosol)
   Genes: RSp0239

30. Ureidoglycolate hydrolase (UGLYCHr), EC 3.5.3.19
   H2O + 2 H + Ureidoglycolate <=> CO2 + 2 Ammonium + Glyoxylate  (cytosol)

31. aldehyde dehydrogenase glyoxylate NAD (ALDD30)
   NAD+ + H2O + Glyoxylate => Nicotinamide adenine dinucleotide reduced + 2 H + Oxalate  (cytosol)
   Genes: (RSc2110) or (no_ortholog) or (no_ortholog)

32. fructose 1 phosphate kinase (F1PK), EC 2.7.1.56
   D Fructose 1 phosphate + ATP => ADP + H + D Fructose 1 6 bisphosphate  (cytosol)
   Genes: RSc2862

33. ribulose 5 phosphate 3 epimerase (RPE), EC 5.1.3.1
   D Ribulose 5 phosphate <=> D Xylulose 5 phosphate  (cytosol)
   Genes: RSc2879

34. Galactitol 1 phosphate dehydrogenase (GLTPD), EC 1.1.1.251, 1.1.1.
   Galactitol 1 phosphate + NAD+ <=> Nicotinamide adenine dinucleotide reduced + D Tagatose 6 phosphate + H  (cytosol)
   Genes: RSc0194

35. formamidase (FORAMD), EC 3.5.1.49
   Formamide + H2O => Ammonium + Formate  (cytosol)

36. galactarate dehydratase (GALCTD), EC 4.2.1.42
   D Galactarate => H2O + 5 Dehydro 4 deoxy D glucarate  (cytosol)
   Genes: RSp0830

37. 5 dehydro 4 deoxyglucarate aldolase (GLCRAL), EC 4.1.2.20
   5 Dehydro 4 deoxy D glucarate => 2 Hydroxy 3 oxopropanoate + Pyruvate  (cytosol)

38. methylisocitrate lyase (MICITL), EC 4.1.3.30
   Methylisocitrate <=> Pyruvate + Succinate  (cytosol)
   Genes: RSc2000

39. pyruvate dehydrogenase (PDH), EC 1.2.1.51
   Pyruvate + CoA + NAD+ => Acetyl CoA + Nicotinamide adenine dinucleotide reduced + CO2  (cytosol)
   Genes: RSc1601 and RSc1603 and RSc1797 and RSc1798

40. maltose O acetyltransferase (MALTAT), EC 2.3.1.79
   Maltose + Acetyl CoA => CoA + Acetyl maltose  (cytosol)
   Genes: RSp1012

41. citrate synthase (CS), EC 4.1.3.7
   H2O + Acetyl CoA + Oxaloacetate => CoA + H + Citrate  (cytosol)
   Genes: (RSp0121) or (no_ortholog)

42. aconitase (ACONT), EC 4.2.1.3
   Citrate <=> Isocitrate  (cytosol)
   Genes: RSc2003

43. isocitrate dehydrogenase NADP (ICDHy), EC 1.1.1.42
   NADP+ + Isocitrate <=> CO2 + 2 Oxoglutarate + Nicotinamide adenine dinucleotide phosphate reduced  (cytosol)
   Genes: RSc2490

44. 2 oxoglutarate dehydrogenase (AKGD)
   2 Oxoglutarate + NAD+ + CoA => CO2 + Nicotinamide adenine dinucleotide reduced + Succinyl CoA  (cytosol)
   Genes: RSc1270 and RSc1269 and RSc1603

45. succinyl CoA synthetase ADP forming (SUCOAS), EC 6.2.1.5
   Succinate + ATP + CoA <=> ADP + Succinyl CoA + Phosphate  (cytosol)
   Genes: RSc0554 and RSc0555

46. 3 oxoacid CoA transferase Succinyl CoA acetoacetate (OCOAT1r), EC 2.8.3.5
   Acetoacetate + Succinyl CoA <=> Succinate + Acetoacetyl CoA  (cytosol)
   Genes: RSc1570 and RSc1571

47. succinate dehydrogenase (SUCD1), EC 1.3.99.1
   Succinate + FAD <=> FADH2 + Fumarate  (cytosol)
   Genes: no_ortholog and RSc1993 and RSc1994

48. fumarase (FUM), EC 4.2.1.2
   Fumarate + H2O <=> L Malate  (cytosol)
   Genes: RSp1279

49. malic enzyme NADP (ME2), EC 1.1.1.40
   NADP+ + L Malate => Pyruvate + Nicotinamide adenine dinucleotide phosphate reduced + CO2  (cytosol)
   Genes: RSc2767

50. 5 dehydro 4 deoxyglucarate dehydratase (D4DGCD), EC 4.2.1.41
   H + 5 Dehydro 4 deoxy D glucarate => H2O + CO2 + 2 5 Dioxopentanoate  (cytosol)
   Genes: RSp0826

51. UDP N acetylglucosamine 4 epimerase (UAG4E), EC 5.1.3.7
   UDP N acetyl D glucosamine => UDP N acetyl D galactosamine  (cytosol)
   Genes: (RSp1101) or (no_ortholog)

52. Methyl cis aconitase (MCA)
   2 Hydroxybutane 1 2 3 tricarboxylate <=> Methylisocitrate  (cytosol)
   Genes: RSc2002

53. UDP N acetylglucosamine 2 epimerase (UAG2E), EC 5.1.3.14
   UDP N acetyl D glucosamine <=> UDP N acetyl D mannosamine  (cytosol)
   Genes: RSp1017

54. aldehyde dehydrogenase NAD (ALDD20x), EC 1.2.1.3
   H2O + NAD+ + Imidazole 4 acetaldehyde => 2 H + Imidazole 4 acetate + Nicotinamide adenine dinucleotide reduced  (cytosol)
   Genes: (RSc2110) or (no_ortholog) or (no_ortholog)

55. D malate dehydrogenase NAD (ME1x_D), EC 1.1.1.83
   D Malate + NAD+ => Pyruvate + CO2 + Nicotinamide adenine dinucleotide reduced  (cytosol)
   Genes: RSp1612

56. myo inositol 1 phosphatase (MI1PP), EC 3.1.3.25
   1D myo Inositol 1 phosphate + H2O => myo Inositol + Phosphate  (cytosol)
   Genes: RSc1160

57. inositol 2 dehydrogenase (INS2D), EC 1.1.1.18
   NAD+ + myo Inositol => 2 Inosose + Nicotinamide adenine dinucleotide reduced + H  (cytosol)
   Genes: RSc1246

58. inositol catabolic reactions lumped (INSCR)
   ATP + 2 Inosose => Malonate semialdehyde + ADP + 2 H + Dihydroxyacetone phosphate  (cytosol)
   Genes: RSc1238 and RSc1239 and RSc1240 and no_ortholog and RSc1237

59. 2 dehydro 3 deoxy D gluconate 5 dehydrogenase (DKII), EC 1.1.1.127
   Nicotinamide adenine dinucleotide reduced + 4S 4 6 Dihydroxy 2 5 dioxohexanoate + H => 2 Dehydro 3 deoxy D gluconate + NAD+  (cytosol)
   Genes: RSp0947

60. 2 dehydro 3 deoxygluconokinase (DDGLK), EC 2.7.1.45
   2 Dehydro 3 deoxy D gluconate + ATP => H + ADP + 2 Dehydro 3 deoxy D gluconate 6 phosphate  (cytosol)
   Genes: RSp1184

61. 2 dehydro 3 deoxy phosphogluconate aldolase (EDA), EC 4.1.2.14
   2 Dehydro 3 deoxy D gluconate 6 phosphate => Glyceraldehyde 3 phosphate + Pyruvate  (cytosol)
   Genes: RSp1190

62. arabinose reductase (ARABRr), EC 1.1.1.21
   L Arabinose + H + Nicotinamide adenine dinucleotide phosphate reduced <=> NADP+ + L Arabinitol  (cytosol)
   Genes: (RSc1500) or (no_ortholog)

63. succinate dehydrogenase (SUCD5_BS)
   FADH2 [cytosol] + 2 H [extra_organism] + Menaquinone 7 [cytosol] => 2 H [cytosol] + FAD [cytosol] + Menaquinol 7 [cytosol]
   Genes: no_ortholog and RSc1993 and RSc1994

64. Acetoin dehydrogenase (ACTD2)
   R Acetoin + NAD+ + CoA => Acetyl CoA + Nicotinamide adenine dinucleotide reduced + H + Acetaldehyde  (cytosol)
   Genes: (no_ortholog and RSc0919 and no_ortholog) or (no_ortholog and no_ortholog and no_ortholog and no_ortholog)

65. aldehyde dehydrogenase acetaldehyde NAD (ALDD2x), EC 1.2.1.3
   H2O + Acetaldehyde + NAD+ => Acetate + Nicotinamide adenine dinucleotide reduced + 2 H  (cytosol)
   Genes: (RSc2110) or (no_ortholog) or (no_ortholog)

66. acetyl CoA synthetase (ACS), EC 6.2.1.1
   CoA + Acetate + ATP => Acetyl CoA + Diphosphate + AMP  (cytosol)
   Genes: RSc1952

67. alcohol dehydrogenase ethanol NADP (ALCD2y), EC 1.1.1.2
   Ethanol + NADP+ <=> H + Acetaldehyde + Nicotinamide adenine dinucleotide phosphate reduced  (cytosol)
   Genes: (no_ortholog) or (RSp1124)

68. Glycolaldehyde dehydrogenase (GCALDD), EC 1.2.1.21
   H2O + Glycolaldehyde + NAD+ => Glycolate + 2 H + Nicotinamide adenine dinucleotide reduced  (cytosol)
   Genes: (RSc2110) or (no_ortholog) or (no_ortholog)

69. glycolate oxidase (GLYCTO10), EC 1.1.3.15
   Glycolate + O2 => Hydrogen peroxide + Glyoxylate  (cytosol)
   Genes: RSc2666

70. tartrate dehydrogenase (TARTRDH2), EC 1.1.1.93
   meso Tartaric acid + NAD+ <=> H + Nicotinamide adenine dinucleotide reduced + Oxaloglycolate  (cytosol)
   Genes: RSp1612

71. tartrate dehydrogenase (TARTRDH), EC 1.1.1.93
   L tartarate + NAD+ <=> Nicotinamide adenine dinucleotide reduced + Oxaloglycolate + H  (cytosol)
   Genes: RSp1612

72. Mannonate oxidoreductase (MANAO), EC 1.1.1.57
   NAD+ + D Mannonate <=> H + D Fructuronate + Nicotinamide adenine dinucleotide reduced  (cytosol)

73. UDPglucose 4 epimerase (UDPG4E), EC 5.1.3.2
   UDPglucose <=> UDPgalactose  (cytosol)
   Genes: RSp1101

74. Deoxyribokinase (DRBKr), EC 2.7.1.15
   Deoxyribose + ATP <=> ADP + H + 2 Deoxy D ribose 5 phosphate  (cytosol)
   Genes: RSc1013

75. phosphoglycolate phosphatase (PGLYCP), EC 3.1.3.18
   H2O + 2 Phosphoglycolate => Glycolate + Phosphate  (cytosol)
   Genes: RSc0271

76. aldehyde dehydrogenase pentadecanal NAD (ALDD15)
   pentadecanal + H2O + NAD+ => Nicotinamide adenine dinucleotide reduced + 2 H + pentadecanoate C150  (cytosol)
   Genes: (RSc2110) or (no_ortholog) or (no_ortholog)

77. aldehyde dehydrogenase hexadecanal NAD (ALDD16), EC 1.2.1.3, 1.2.1.48, 1.2.1.5
   NAD+ + H2O + Hexadecanal => 2 H + Nicotinamide adenine dinucleotide reduced + hexadecanoate n C160  (cytosol)
   Genes: (RSc2110) or (no_ortholog) or (no_ortholog)

78. aldehyde dehydrogenase heptadecanal NAD (ALDD17)
   H2O + heptadecanal + NAD+ => Nicotinamide adenine dinucleotide reduced + 2 H + heptadecanoate C170  (cytosol)
   Genes: (RSc2110) or (no_ortholog) or (no_ortholog)

79. aldehyde dehydrogenase octadecanal NAD (ALDD18)
   H2O + NAD+ + octadecanal => Nicotinamide adenine dinucleotide reduced + octadecanoate n C180 + 2 H  (cytosol)
   Genes: (RSc2110) or (no_ortholog) or (no_ortholog)

80. aldehyde dehydrogenase undecanal NAD (ALDD11), EC 1.2.1.19
   NAD+ + H2O + undecanal => 2 H + undecanoate + Nicotinamide adenine dinucleotide reduced  (cytosol)
   Genes: (RSc2110) or (no_ortholog) or (no_ortholog)

81. aldehyde dehydrogenase dodecanal NAD (ALDD12)
   H2O + NAD+ + Dodecanal => Nicotinamide adenine dinucleotide reduced + 2 H + dodecanoate C120  (cytosol)
   Genes: (RSc2110) or (no_ortholog) or (no_ortholog)

82. aldehyde dehydrogenase tridecanal NAD (ALDD13)
   NAD+ + Tridecanal + H2O => Nicotinamide adenine dinucleotide reduced + Tridecanoate + 2 H  (cytosol)
   Genes: (RSc2110) or (no_ortholog) or (no_ortholog)

83. aldehyde dehydrogenase tetradecanal NAD (ALDD14)
   tetradecanal + NAD+ + H2O => tetradecanoate C140 + 2 H + Nicotinamide adenine dinucleotide reduced  (cytosol)
   Genes: (RSc2110) or (no_ortholog) or (no_ortholog)

84. aldehyde dehydrogenase decanal NAD (ALDD10)
   H2O + NAD+ + decanal => 2 H + Decanoate + Nicotinamide adenine dinucleotide reduced  (cytosol)
   Genes: (RSc2110) or (no_ortholog) or (no_ortholog)

85. invertase cytoplasmic (INVRTSc), EC 3.2.1.26
   Raffinose + H2O => D Fructose + Melibiose  (cytosol)
   Genes: RSp1284

86. phosphoglucosamine mutase (PGAMT), EC 5.4.2.10
   D Glucosamine 1 phosphate <=> D Glucosamine 6 phosphate  (cytosol)
   Genes: RSc1528

87. aldehyde dehydrogenase D Glucuronolactone NADH (ALDD32), EC 1.2.1.3
   D Glucurone + NAD+ + 2 H2O => D Glucarate + Nicotinamide adenine dinucleotide reduced + 3 H  (cytosol)
   Genes: (RSc2110) or (no_ortholog) or (no_ortholog)

88. glucarate dehydratase (GLCRD), EC 4.2.1.40
   D Glucarate => H2O + 5 Dehydro 4 deoxy D glucarate  (cytosol)
   Genes: RSc1079

89. aldehyde dehydrogenase aminoacetaldehyde NAD (ALDD31)
   NAD+ + H2O + Aminoacetaldehyde => Glycine + Nicotinamide adenine dinucleotide reduced + H  (cytosol)
   Genes: (RSc2110) or (no_ortholog) or (no_ortholog)

90. aldehyde dehydrogenase formaldehyde NAD (ALDD1x), EC 1.2.1.46
   H2O + NAD+ + Formaldehyde => 2 H + Nicotinamide adenine dinucleotide reduced + Formate  (cytosol)
   Genes: (RSc2110) or (no_ortholog) or (no_ortholog)

91. Tartrate decarboxylase (TARTDC), EC 4.1.1.73
   H + L tartarate => CO2 + R Glycerate  (cytosol)
   Genes: RSp1612

92. UDP N acetyl D glucosamine 2 epimerase Hydrolysis (UAG2EMA), EC 5.1.3.14
   UDP N acetyl D glucosamine + H2O <=> UDP + N Acetyl D mannosamine + H  (cytosol)
   Genes: RSp1017

93. N Acetylneuraminate pyruvate lyase (ACNPLYSr), EC 4.1.3.19
   Phosphoenolpyruvate + H2O + N Acetyl D mannosamine <=> Phosphate + N Acetylneuraminate  (cytosol)

94. tagaturonate reductase (TAGUR), EC 1.1.1.58
   NAD+ + D Altronate <=> D Tagaturonate + H + Nicotinamide adenine dinucleotide reduced  (cytosol)
   Genes: RSc2129

95. aldehyde dehydrogenase methylmalonate semialdehyde NAD (ALDD4x), EC 1.2.1.3
   S Methylmalonate semialdehyde + H2O + NAD+ => 2 H + Methylmalonate + Nicotinamide adenine dinucleotide reduced  (cytosol)
   Genes: (RSc2110) or (no_ortholog) or (no_ortholog)

96. xylulokinase (XYLK), EC 2.7.1.17
   ATP + D Xylulose => ADP + D Xylulose 5 phosphate + H  (cytosol)
   Genes: RSc2128

97. enolase (ENO), EC 4.2.1.11
   D Glycerate 2 phosphate <=> H2O + Phosphoenolpyruvate  (cytosol)
   Genes: RSc1129

98. pyruvate kinase (PYK), EC 2.7.1.40
   Phosphoenolpyruvate + H + ADP => ATP + Pyruvate  (cytosol)
   Genes: RSp1448

99. beta fructofuranosidase (FFSD), EC 3.2.1.26
   H2O + Sucrose 6 phosphate => D Glucose 6 phosphate + D Fructose  (cytosol)
   Genes: RSp1284

100. D sorbitol dehydrogenase (SORD_D), EC 1.1.99.21
   D Sorbitol + FAD <=> L Sorbose + FADH2  (cytosol)

101. isomaltulose synthase (ISOMS), EC 5.4.99.11
   Sucrose <=> Palatinose  (cytosol)

102. ethanolamine ammonia lyase (ETHAAL), EC 4.3.1.7
   Ethanolamine => Acetaldehyde + Ammonium  (cytosol)

103. aminobutyraldehyde dehydrogenase (ABUTD), EC 1.2.1.19
   NAD+ + 4 Aminobutanal + H2O => 4 Aminobutanoate + Nicotinamide adenine dinucleotide reduced + 2 H  (cytosol)
   Genes: (RSc2110) or (no_ortholog) or (no_ortholog)

104. arabinose isomerase (ARABI), EC 5.3.1.3
   D Arabinose <=> D Ribulose  (cytosol)

105. aldehyde dehydrogenase nonanal NAD (ALDD9)
   nonanal + NAD+ + H2O => Nonanoate + Nicotinamide adenine dinucleotide reduced + 2 H  (cytosol)
   Genes: (RSc2110) or (no_ortholog) or (no_ortholog)

106. aldehyde dehydrogenase octanal NAD (ALDD8), EC 1.2.1.3
   NAD+ + octanal + H2O => Nicotinamide adenine dinucleotide reduced + octanoate + 2 H  (cytosol)
   Genes: (RSc2110) or (no_ortholog) or (no_ortholog)

107. aldehyde dehydrogenase heptanal NAD (ALDD7)
   heptanal + H2O + NAD+ => 2 H + Nicotinamide adenine dinucleotide reduced + heptanoate  (cytosol)
   Genes: (RSc2110) or (no_ortholog) or (no_ortholog)

108. aldehyde dehydrogenase hexanal NAD (ALDD6), EC 1.2.1.3, 1.2.1.36, 1.2.1.48
   NAD+ + H2O + hexanal => Hexanoate + Nicotinamide adenine dinucleotide reduced + 2 H  (cytosol)
   Genes: (RSc2110) or (no_ortholog) or (no_ortholog)

109. aldehyde dehydrogenase pentanal NAD (ALDD5), EC 1.2.1.19, 1.2.1.24, 1.2.1.3
   pentanal + NAD+ + H2O => Pentanoate + 2 H + Nicotinamide adenine dinucleotide reduced  (cytosol)
   Genes: (RSc2110) or (no_ortholog) or (no_ortholog)

110. aldehyde dehydrogenase butanal NAD (ALDD4)
   NAD+ + Butanal + H2O => 2 H + Butyrate + Nicotinamide adenine dinucleotide reduced  (cytosol)
   Genes: (RSc2110) or (no_ortholog) or (no_ortholog)

111. aldehyde dehydrogenase propanal NAD (ALDD3)
   Propanal + H2O + NAD+ => Nicotinamide adenine dinucleotide reduced + Propionate + 2 H  (cytosol)
   Genes: (RSc2110) or (no_ortholog) or (no_ortholog)

112. acetyl CoA synthase propionate (ACS2), EC 6.2.1.1
   ATP + Propionate + CoA => AMP + Propanoyl CoA + Diphosphate  (cytosol)
   Genes: RSc1952

113. Propionyl CoA carboxylase (PPCOAC), EC 6.4.1.3
   Propanoyl CoA + Bicarbonate + ATP => H + Phosphate + S Methylmalonyl CoA + ADP  (cytosol)
   Genes: (no_ortholog) or (RSc0269)

114. glycogen synthase ADPGlc (GLCS1), EC 2.4.1.21
   ADPglucose => glycogen + ADP + H  (cytosol)
   Genes: RSp0242

115. D sorbitol dehydrogenase (SBTD_D), EC 1.1.1.14
   D Sorbitol + NAD+ => H + D Fructose + Nicotinamide adenine dinucleotide reduced  (cytosol)
   Genes: RSp0948

Genes: RSc1410, RSc2429, RSc0396, RSc1528, RSc2666, RSc0573, no_ortholog, RSc2750, RSc2047, RSc1238, RSc1239, RSc1240, RSc1237, RSp0239, RSc1719, RSc0554, RSc0555, RSc1952, RSc2490, RSc2221, RSc2862, RSp1448, RSc2879, RSp1279, RSc2003, RSc0194, RSp1012, RSp0830, RSp1101, RSp1559, RSc2002, RSp1017, RSc2110, RSc2000, RSc3045, RSp1612, RSc0357, RSc2749, RSc1570, RSc1571, RSc1160, RSp0947, RSc1500, RSc1246, RSc0571, RSc1993, RSc1994, RSc2185, RSc1601, RSc1603, RSc1797, RSc1798, RSc0919, RSp1184, RSc2064, RSc1013, RSc0271, RSc0217, RSp1284, RSc1270, RSc1269, RSc2129, RSc0269, RSc2128, RSc1129, RSp1190, RSc3052, RSc2767, RSp0121, RSp0826, RSp1124, RSc1079, RSp0242, RSp0948